Pathway: Vitamin B6 metabolism - Planococcus sp. PAMC 21323
KEGG pathway pln00750
Organism: Planococcus sp. PAMC 21323 (Prokaryotes > Bacteria > Bacilli > Planococcus)
Genes are placed on KEGG's reference pathway by orthology. The organism may not use every step.
Class: Metabolism > Metabolism of cofactors and vitamins

Reactions:
  D-Ribose 5-phosphate + D-Glyceraldehyde 3-phosphate + L-Glutamine => Pyridoxal phosphate. D-Ribose 5-phosphate + D-Glyceraldehyde 3-phosphate + L-Glutamine <=> Pyridoxal phosphate + L-Glutamate + 3 H2O + Orthophosphate (R10089, EC 4.3.3.6). Catalysed by pyridoxal 5'-phosphate synthase pdxS subunit: Plano_3030; pyridoxal 5'-phosphate synthase pdxT subunit: Plano_3031.
  O-Phospho-4-hydroxy-L-threonine => 4-Hydroxy-L-threonine. O-Phospho-4-hydroxy-L-threonine + H2O <=> 4-Hydroxy-L-threonine + Orthophosphate (R05086, EC 4.2.3.1). Catalysed by threonine synthase: Plano_2172.
  Pyridoxal => Pyridoxal phosphate. ATP + Pyridoxal <=> ADP + Pyridoxal phosphate (R00174, EC 2.7.1.35). Catalysed by pyridoxine kinase: Plano_2459.
  Pyridoxine => Pyridoxine phosphate. ATP + Pyridoxine <=> ADP + Pyridoxine phosphate (R01909, EC 2.7.1.35). Catalysed by pyridoxine kinase: Plano_2459.
  Pyridoxamine => Pyridoxamine phosphate. ATP + Pyridoxamine <=> ADP + Pyridoxamine phosphate (R02493, EC 2.7.1.35). Catalysed by pyridoxine kinase: Plano_2459.

Modules complete in this genome:
  Pyridoxal phosphate biosynthesis, R5P + glyceraldehyde-3P + glutamine => pyridoxal-P (M00916)
